Glycerophospholipid metabolism in an organism or community that the file does not name
Subsystem of EintestinalisATCC50506 (maureencarey/paradigm), a genome-scale metabolic model of an organism or community that the file does not name. It holds 18 reactions and 9 genes.
The model file names no subsystems; reactions are grouped by the subsystem or pathway that their identifiers have in BiGG, VMH, KEGG or MetaCyc, so a group may be only a fragment of its pathway.

- CTP + 3 H+ + 1-(9Z)-octadecenoyl,2-hexadecanoyl-sn-glycerol 3-phosphate -> CDP-1-(11Z)-octadecenoyl,2-hexadecanoyl-sn-glycerol + Diphosphate in the cytoplasm. CDP-diacylglycerol synthetase (18:1(9Z)/16:0), encoded by Eint_051310-t26_1-p1. MetaNetX MNXR96549.
- CDP-1-(11Z)-octadecenoyl,2-hexadecanoyl-sn-glycerol + Myo-Inositol -> CMP + 2 H+ + 1-Phosphatidyl-D-myo-inositol (1-(9Z)-octadecenoyl,2-hexadecanoyl, 18:1(9Z)/16:0) in the cytoplasm. CDP-diacylglycerol: myo-inositol 3-phosphatidyltransferase (18:1(9Z)/16:0), encoded by Eint_010910-t26_1-p1. MetaNetX MNXR96526.
- 1-Acyl-sn-glycero-3-phosphoethanolamine (n-C18:0) + H2O -> Sn-Glycero-3-phosphoethanolamine + H+ + Octadecanoate (n-C18:0) in the cytoplasm. Lysophospholipase (18:0), encoded by Eint_050050-t26_1-p1. MetaNetX MNXR101153.
- 1-Acyl-sn-glycero-3-phosphoethanolamine (18:1(9Z)) + H2O -> Sn-Glycero-3-phosphoethanolamine + H+ + Octadecenoate (18:1(9Z)) in the cytoplasm. Lysophospholipase (18:1(9Z)), encoded by Eint_050050-t26_1-p1. MetaNetX MNXR101198.
- CTP + Ethanolamine phosphate + H+ -> CDPethanolamine + Diphosphate in the cytoplasm. Phosphoethanolamine cytidyltransferase (EC 2.7.7.14), encoded by Eint_110740-t26_1-p1. Rhea 24594, 24593; KEGG R02038; MetaNetX MNXR102498.
- 1,2-Diacyl-sn-glycerol (1-octadecanoyl,2-(9Z)-octadecenoyl, 18:0/18:1(9Z)) + CDPethanolamine -> CMP + H+ + Phosphatidylethanolamine (18:0/18:1(9Z)) in the cytoplasm. CDP-ethanolamine: diacylglycerol ethanolamine phosphotransferase (18:0/18:1(9Z)), encoded by Eint_110480-t26_1-p1. MetaNetX MNXR97970.
- 1,2-Diacyl-sn-glycerol (1-(11Z)-octadecenoyl,2-(9Z)-octadecenoyl, 18:1(11Z)/18:1(9Z)) + CDPethanolamine -> CMP + H+ + Phosphatidylethanolamine (18:1(11Z)/18:1(9Z)) in the cytoplasm. CDP-ethanolamine: diacylglycerol ethanolamine phosphotransferase (18:1(11Z)/18:1(9Z)), encoded by Eint_110480-t26_1-p1. MetaNetX MNXR97971.
- 1,2-Diacyl-sn-glycerol (1,2-di-(9Z)-octadecenoyl, 18:1(9Z)/18:1(9Z)) + CDPethanolamine -> CMP + H+ + Phosphatidylethanolamine (18:1(9Z)/18:1(9Z)) in the cytoplasm. CDP-ethanolamine: diacylglycerol ethanolamine phosphotransferase (18:1(9Z)/18:1(9Z)), encoded by Eint_110480-t26_1-p1. MetaNetX MNXR97972.
- Choline phosphate + CTP + H+ -> CDPcholine + Diphosphate in the cytoplasm. Choline phosphate cytididyltransferase (EC 2.7.7.15), encoded by Eint_101560-t26_1-p1. Rhea 18998, 18999; KEGG R01890; MetaNetX MNXR96686.
- CTP + 3 H+ + 1-(11Z)-octadecenoyl,2-hexadecanoyl-sn-glycerol 3-phosphate -> CDP-1-(9Z)-octadecenoyl,2-hexadecanoyl-sn-glycerol + Diphosphate in the cytoplasm. CDP-diacylglycerol synthetase (18:1(11Z)/16:0), encoded by Eint_051310-t26_1-p1. MetaNetX MNXR96548.
- CDP-1-(9Z)-octadecenoyl,2-hexadecanoyl-sn-glycerol + Myo-Inositol -> CMP + 2 H+ + 1-Phosphatidyl-D-myo-inositol (1-(11Z)-octadecenoyl,2-hexadecanoyl, 18:1(11Z)/16:0) in the cytoplasm. CDP-diacylglycerol: myo-inositol 3-phosphatidyltransferase (18:1(11Z)/16:0), encoded by Eint_010910-t26_1-p1. MetaNetX MNXR96525.
- 1-Acyl-sn-glycero-3-phosphoethanolamine (18:1(11Z)) + H2O -> Sn-Glycero-3-phosphoethanolamine + H+ + Octadecenoate (n-C18:1) in the cytoplasm. Lysophospholipase (18:1(11Z)), encoded by Eint_050050-t26_1-p1. MetaNetX MNXR101197.
- 1-Acyl-sn-glycero-3-phosphoethanolamine (18:2(9Z,12Z)) + H2O -> Sn-Glycero-3-phosphoethanolamine + H+ + Linoleic acid (all cis C18:2) n-6 in the cytoplasm. Lysophospholipase (18:2(9Z,12Z)), encoded by Eint_050050-t26_1-p1. MetaNetX MNXR101199.
- Sn-Glycero-3-phosphocholine + H2O -> Choline + Glycerol 3-phosphate + H+ in the cytoplasm. Glycerophosphodiester phosphodiesterase (Glycerophosphocholine) (EC 3.1.4.2, 3.1.4.46), encoded by Eint_011320-t26_1-p1. Rhea 16063, 16061; KEGG R01030; MetaNetX MNXR100410.
- Glycerol 3-phosphate + Menaquinone 7 -> Dihydroxyacetone phosphate + Menaquinol 7 in the cytoplasm. Glycerol 3 phosphate dehydrogenase  menaquinone 7, encoded by Eint_100820-t26_1-p1. MetaNetX MNXR99879.
- Dihydroxyacetone phosphate + H+ + NADH -> Glycerol 3-phosphate + NAD+ in the cytoplasm. Glycerol 3 phosphate dehydrogenase  NAD (EC 1.1.1.94, 1.1.1.8), encoded by Eint_050240-t26_1-p1. Rhea 11095, 11093; KEGG R00842; MetaNetX MNXR99876.
- Dihydroxyacetone phosphate + Hydrogen peroxide -> Glycerol 3-phosphate + O2 in the cytoplasm. Glycerol-3-phosphate oxidase (EC 1.1.3.21), no gene assigned. Rhea 18369, 18371; KEGG R00846; MetaNetX MNXR99890.
- H2O + 1,2-dihexadecanoyl-sn-glycerol 3-phosphate -> 1,2-Diacyl-sn-glycerol (dihexadecanoyl, n-C16:0) + Phosphate in the cytoplasm. Phosphatidate phosphatase (n-C16:0) (EC 3.1.3.4), no gene assigned. MetaNetX MNXR102350.

Genes: Eint_010910-t26_1-p1, Eint_051310-t26_1-p1, Eint_110480-t26_1-p1, Eint_050050-t26_1-p1, Eint_100820-t26_1-p1, Eint_110740-t26_1-p1, Eint_101560-t26_1-p1, Eint_050240-t26_1-p1, Eint_011320-t26_1-p1